Riboflavin metabolism in an organism or community that the file does not name
Subsystem of iJV803_M_album_BG8_GEM_R_full_version_updated (bgreen0202/Biol499), a genome-scale metabolic model of an organism or community that the file does not name. It holds 9 reactions and 9 genes.
The model file names no subsystems; reactions are grouped by the subsystem or pathway that their identifiers have in BiGG, VMH, KEGG or MetaCyc, so a group may be only a fragment of its pathway.

1. 3,4-Dihydroxy-2-butanone 4-phosphate synthase (rxn05040_c), EC 4.1.99.12
   D-Ribulose5-phosphate-c → H-e + Formate-e + 3-4-dihydroxy-2-butanone4-phosphate-c  (cytosol)
   Genes: (Malb_2459 or Malb_2728 or Malb_3881 or Malb_3928) and (Malb_3928 or Malb_3881 or Malb_2728 or Malb_2459)

2. 6,7-Dimethyl-8-(1-D-ribityl)lumazine:6,7-dimethyl-8-(1-D-ribityl) (rxn03080_c), EC 2.5.1.78
   3-4-dihydroxy-2-butanone4-phosphate-c + 4-1-D-Ribitylamino-5-aminouracil-c ⇌ H-e + Phosphate-e + 2 H2O-e + 6-7-Dimethyl-8-1-D-ribityllumazine-c  (cytosol)
   Genes: Malb_3744

3. 6,7-Dimethyl-8-(1-D-ribityl)lumazine:6,7-dimethyl-8-(1-D-ribityl) (rxn00048_c), EC 2.5.1.9
   H-e + 2 6-7-Dimethyl-8-1-D-ribityllumazine-c → Riboflavin-c + 4-1-D-Ribitylamino-5-aminouracil-c  (cytosol)
   Genes: Malb_3957

4. ATP:riboflavin 5'-phosphotransferase (rxn00392_c), EC 2.7.1.26
   ATP-c + Riboflavin-c ⇌ H-e + ADP-c + FMN-c  (cytosol)
   Genes: Malb_2400 and Malb_2400

5. ATP:FMN adenylyltransferase (rxn00122_c), EC 2.7.7.2
   ATP-c + FMN-c → PPi-e + FAD-c  (cytosol)
   Genes: Malb_2400 and Malb_2400

6. 2,5-Diamino-6-hydroxy-4-(5-phosphoribosylamino)-pyrimidine (rxn02475_c), EC 3.5.4.26
   H-e + H2O-e + 2-5-Diamino-6-5-phosphoribosylamino-4-pyrimidineone-c → NH3-e + 5-Amino-6-5-phosphoribosylaminouracil-c  (cytosol)
   Genes: (Malb_3770 and Malb_3770) or Malb_1300

7. 5-amino-6-(5-phosphoribitylamino)uracil:NADP+ 1'-oxidoreductase (rxn02474_c), EC 1.1.1.193
   NADP-c + 5-Amino-6-5-phosphoribitylaminouracil-c ⇌ H-e + NADPH-c + 5-Amino-6-5-phosphoribosylaminouracil-c  (cytosol)
   Genes: Malb_3770 or Malb_3770

8. GTP 7,8-8,9-dihydrolase (pyrophosphate-forming) (rxn00300_c), EC 3.5.4.25
   3 H2O-e + GTP-c → PPi-e + 3 H-e + Formate-e + 2-5-Diamino-6-5-phosphoribosylamino-4-pyrimidineone-c  (cytosol)
   Genes: Malb_3928 or Malb_2728 or Malb_3881 or Malb_2459

9. pyrimidine phosphatase (rxn05039_c), EC 3.1.3.-, 3.1.3.104
   H2O-e + 5-Amino-6-5-phosphoribitylaminouracil-c → Phosphate-e + 4-1-D-Ribitylamino-5-aminouracil-c  (cytosol)

Genes: Malb_2459, Malb_2728, Malb_3881, Malb_3928, Malb_2400, Malb_3744, Malb_3957, Malb_3770, Malb_1300